Dioxin degradation in Clostridium sticklandii (strain ATCC 12662 / DSM 519 / JCM 1433 / NCIB 10654)
Subsystem of Path2Models BMID000000140402, a genome-scale metabolic model of Clostridium sticklandii (strain ATCC 12662 / DSM 519 / JCM 1433 / NCIB 10654). It holds 2 reactions and 2 genes.
The model assigns no subsystems; reactions are grouped by the KEGG pathway of their KEGG reaction, so a group may be only a fragment of its pathway. Arrows are two-way because the pipeline did not curate directions.

- H(+) + NADH(2-) + acetyl-CoA(4-) <=> CoA + acetaldehyde + NAD(+) in the intracellular. acetaldehyde:NAD+ oxidoreductase (CoA-acetylating) (EC 1.2.1.10), encoded by MetaCyc_GJE9_259_MONOMER or MetaCyc_GJE9_718_MONOMER.
- H(+) + (3E)-2-oxohex-3-enedioate <=> CO(2) + 2-Hydroxy-2,4-pentadienoate in the intracellular. 4-Oxalocrotonate carboxy-lyase (EC 4.1.1.77), no gene assigned.